Lysine degradation in an organism or community that the file does not name
Subsystem of initial_model (xw685813-arch/ecixeh674), a genome-scale metabolic model of an organism or community that the file does not name. It holds 4 reactions and 3 genes.
The model file names no subsystems; reactions are grouped by the subsystem or pathway that their identifiers have in BiGG, VMH, KEGG or MetaCyc, so a group may be only a fragment of its pathway.

1. Butanoyl-CoA:(acceptor) 2,3-oxidoreductase, EC 1.3.1.44, 1.3.8.1
   NADH + H+ + Crotonyl-CoA => NAD + Butyryl-CoA  (cytosol)
   Genes: Y3.CDS.1921

2. L-lysine carboxy-lyase (cadaverine-forming), EC 4.1.1.18
   L-Lysine + H+ => CO2 + Cadaverine  (cytosol)
   Genes: Y3.CDS.2613

3. 6-Amino-2-oxohexanoate cyclation
   2-Oxo-6-aminocaproate => H2O + H+ + delta1-Piperideine-2-carboxylate  (cytosol)

4. 5-Aminopentanamide amidohydrolase, EC 3.5.1.30
   H2O + 5-Aminopentanamide => NH3 + 5-Aminopentanoate  (cytosol)
   Genes: Y3.CDS.2801

Genes: Y3.CDS.1921, Y3.CDS.2613, Y3.CDS.2801